Lysine degradation in Vibrio vulnificus YJ016
Subsystem of Vibrio vulnificus YJ016 (ModelSEED/ProjectNotebooks), a genome-scale metabolic model of Vibrio vulnificus YJ016. It holds 4 reactions and 5 genes.
The model file names no subsystems; reactions are grouped by the subsystem or pathway that their identifiers have in BiGG, VMH, KEGG or MetaCyc, so a group may be only a fragment of its pathway.

- 2-Oxo-6-aminocaproate -> H+ + H2O + delta1-Piperideine-2-carboxylate in the cytosol. 6-Amino-2-oxohexanoate cyclation, spontaneous (no gene).
- H+ + L-Lysine -> Cadaverine + CO2 in the cytosol. L-Lysine carboxy-lyase (EC 4.1.1.18), encoded by peg_4851 and peg_2449.
- L-Lysine <-> L-beta-Lysine in the cytosol. L-Lysine 2,3-aminomutase (EC 5.4.3.2), encoded by peg_3169.
- H+ + Crotonyl-CoA + NADH -> Butyryl-CoA + NAD in the cytosol. Butanoyl-CoA:(acceptor) 2,3-oxidoreductase (EC 1.3.1.44, 1.3.8.1), encoded by peg_2587 or peg_1504.

Genes: peg_4851, peg_2449, peg_3169, peg_2587, peg_1504